Glycolysis / Gluconeogenesis - Staphylococcus aureus subsp. aureus USA300_FPR3757 (CA-MRSA)
KEGG pathway saa00010
Organism: Staphylococcus aureus subsp. aureus USA300_FPR3757 (CA-MRSA) (Prokaryotes > Bacteria > Bacilli > Staphylococcus)
Derived from the reference map by orthology, which does not show that the pathway is active here.
Class: Metabolism > Carbohydrate metabolism

Glycolysis is the process of converting glucose into pyruvate and generating small amounts of ATP (energy) and NADH (reducing power). It is a central pathway that produces important precursor metabolites: six-carbon compounds of glucose-6P and fructose-6P and three-carbon compounds of glycerone-P, glyceraldehyde-3P, glycerate-3P, phosphoenolpyruvate, and pyruvate. Acetyl-CoA, another important precursor metabolite, is produced by oxidative decarboxylation of pyruvate. When the enzyme genes of this pathway are examined in completely sequenced genomes, the reaction steps of three-carbon compounds from glycerone-P to pyruvate form a conserved core module, which is found in almost all organisms and which sometimes contains operon structures in bacterial genomes. Gluconeogenesis is a synthesis pathway of glucose from noncarbohydrate precursors. It is essentially a reversal of glycolysis with minor variations of alternative paths.

Glycolysis (Embden-Meyerhof pathway), glucose => pyruvate (module M00001, complete in this genome)
(1) alpha-D-Glucose => alpha-D-Glucose 6-phosphate. ATP + alpha-D-Glucose <=> ADP + alpha-D-Glucose 6-phosphate (R01786, EC 2.7.1.2). Catalysed by glucokinase: glk (SAUSA300_1507).
(2) alpha-D-Glucose 6-phosphate <=> D-Fructose 6-phosphate (R13199, EC 5.3.1.9). Catalysed by glucose-6-phosphate isomerase: pgi (SAUSA300_0865).
(3) D-Fructose 6-phosphate => D-Fructose 1,6-bisphosphate. ATP + D-Fructose 6-phosphate <=> ADP + D-Fructose 1,6-bisphosphate (R00756, EC 2.7.1.11). Catalysed by 6-phosphofructokinase 1: pfkA (SAUSA300_1645).
(4) D-Fructose 1,6-bisphosphate <=> Glycerone phosphate + D-Glyceraldehyde 3-phosphate (R01068, EC 4.1.2.13). Catalysed by fructose-bisphosphate aldolase, class I: SAUSA300_2540; fructose-bisphosphate aldolase, class II: fba (SAUSA300_2079).
(5) Glycerone phosphate <=> D-Glyceraldehyde 3-phosphate. D-Glyceraldehyde 3-phosphate <=> Glycerone phosphate (R01015, EC 5.3.1.1). Catalysed by triosephosphate isomerase (TIM): tpiA (SAUSA300_0758).
(6) D-Glyceraldehyde 3-phosphate <=> 3-Phospho-D-glyceroyl phosphate. D-Glyceraldehyde 3-phosphate + Orthophosphate + NAD+ <=> 3-Phospho-D-glyceroyl phosphate + NADH + H+ (R01061, EC 1.2.1.12, 1.2.1.59). Catalysed by glyceraldehyde 3-phosphate dehydrogenase (phosphorylating): gap (SAUSA300_0756); glyceraldehyde-3-phosphate dehydrogenase (NAD(P)+) (phosphorylating): gap (SAUSA300_1633). Alternatively: D-Glyceraldehyde 3-phosphate + Orthophosphate + NADP+ <=> 3-Phospho-D-glyceroyl phosphate + NADPH + H+ (R01063, EC 1.2.1.59). Catalysed by glyceraldehyde-3-phosphate dehydrogenase (NAD(P)+) (phosphorylating): gap.
(7) 3-Phospho-D-glyceroyl phosphate <=> 3-Phospho-D-glycerate. ATP + 3-Phospho-D-glycerate <=> ADP + 3-Phospho-D-glyceroyl phosphate (R01512, EC 2.7.2.3). Catalysed by phosphoglycerate kinase: pgk (SAUSA300_0757).
(8) 3-Phospho-D-glycerate <=> 2-Phospho-D-glycerate. 2-Phospho-D-glycerate <=> 3-Phospho-D-glycerate (R01518, EC 5.4.2.11, 5.4.2.12). Catalysed by 2,3-bisphosphoglycerate-dependent phosphoglycerate mutase: gpmA (SAUSA300_2362), SAUSA300_0375; 2,3-bisphosphoglycerate-independent phosphoglycerate mutase: gpmI (SAUSA300_0759).
(9) 2-Phospho-D-glycerate <=> Phosphoenolpyruvate. 2-Phospho-D-glycerate <=> Phosphoenolpyruvate + H2O (R00658, EC 4.2.1.11). Catalysed by enolase 1/2/3: eno (SAUSA300_0760).
(10) Phosphoenolpyruvate => Pyruvate. ATP + Pyruvate <=> ADP + Phosphoenolpyruvate (R00200, EC 2.7.1.40). Catalysed by pyruvate kinase: pyk (SAUSA300_1644).

Gluconeogenesis, oxaloacetate => fructose-6P (module M00003, complete in this genome)
(1) Oxaloacetate => Phosphoenolpyruvate. ATP + Oxaloacetate <=> ADP + Phosphoenolpyruvate + CO2 (R00341, EC 4.1.1.49). Catalysed by phosphoenolpyruvate carboxykinase (ATP): pckA (SAUSA300_1731).
(2) Phosphoenolpyruvate <=> 2-Phospho-D-glycerate. Reaction R00658 (eno), as in step 9 of module M00001.
(3) 2-Phospho-D-glycerate <=> 3-Phospho-D-glycerate. Reaction R01518 (gpmA, SAUSA300_0375, gpmI), as in step 8 of module M00001.
(4) 3-Phospho-D-glycerate <=> 3-Phospho-D-glyceroyl phosphate. Reaction R01512 (pgk), as in step 7 of module M00001.
(5) 3-Phospho-D-glyceroyl phosphate <=> D-Glyceraldehyde 3-phosphate. Reaction R01061 (gap), as in step 6 of module M00001. Alternatively: Reaction R01063 (gap), as in step 6 of module M00001.
(6) D-Glyceraldehyde 3-phosphate <=> Glycerone phosphate. Reaction R01015 (tpiA), as in step 5 of module M00001.
(7) Glycerone phosphate + D-Glyceraldehyde 3-phosphate <=> D-Fructose 1,6-bisphosphate. Reaction R01068 (SAUSA300_2540, fba), as in step 4 of module M00001.
(8) D-Fructose 1,6-bisphosphate => D-Fructose 6-phosphate. D-Fructose 1,6-bisphosphate + H2O <=> D-Fructose 6-phosphate + Orthophosphate (R00762, EC 3.1.3.11). Catalysed by fructose-1,6-bisphosphatase III: SAUSA300_2455.

Pyruvate oxidation, pyruvate => acetyl-CoA (module M00307, complete in this genome)
(1) Pyruvate + Thiamin diphosphate => 2-(alpha-Hydroxyethyl)thiamine diphosphate. Pyruvate + Thiamin diphosphate <=> 2-(alpha-Hydroxyethyl)thiamine diphosphate + CO2 (R00014, EC 1.2.4.1). Catalysed by pyruvate dehydrogenase E1 component subunit alpha: pdhA (SAUSA300_0993); pyruvate dehydrogenase E1 component subunit beta: pdhB (SAUSA300_0994).
(2) 2-(alpha-Hydroxyethyl)thiamine diphosphate + Enzyme N6-(lipoyl)lysine <=> [Dihydrolipoyllysine-residue acetyltransferase] S-acetyldihydrolipoyllysine + Thiamin diphosphate (R03270, EC 1.2.4.1). Catalysed by pyruvate dehydrogenase E1 component subunit alpha: pdhA; pyruvate dehydrogenase E1 component subunit beta: pdhB.
(3) [Dihydrolipoyllysine-residue acetyltransferase] S-acetyldihydrolipoyllysine <=> Acetyl-CoA + Enzyme N6-(dihydrolipoyl)lysine. Acetyl-CoA + Enzyme N6-(dihydrolipoyl)lysine <=> CoA + [Dihydrolipoyllysine-residue acetyltransferase] S-acetyldihydrolipoyllysine (R02569, EC 2.3.1.12). Catalysed by pyruvate dehydrogenase E2 component (dihydrolipoyllysine-residue acetyltransferase): SAUSA300_0995.
Alternative to steps 1-3: Pyruvate => Acetyl-CoA. Pyruvate + CoA + NAD+ <=> Acetyl-CoA + CO2 + NADH + H+ (R00209, EC 1.2.1.104). Catalysed by pyruvate dehydrogenase E1 component subunit alpha: pdhA; pyruvate dehydrogenase E1 component subunit beta: pdhB; dihydrolipoyl dehydrogenase: lpdA (SAUSA300_1467), lpdA (SAUSA300_0996); pyruvate dehydrogenase E2 component (dihydrolipoyllysine-residue acetyltransferase): SAUSA300_0995. Alternatively: 2 Reduced ferredoxin + Acetyl-CoA + CO2 + 2 H+ <=> 2 Oxidized ferredoxin + Pyruvate + CoA (R01196, EC 1.2.7.11). Catalysed by 2-oxoglutarate/2-oxoacid ferredoxin oxidoreductase subunit alpha: SAUSA300_1182; 2-oxoglutarate/2-oxoacid ferredoxin oxidoreductase subunit beta: SAUSA300_1183.
(4) Enzyme N6-(dihydrolipoyl)lysine <=> Enzyme N6-(lipoyl)lysine. Enzyme N6-(dihydrolipoyl)lysine + NAD+ <=> Enzyme N6-(lipoyl)lysine + NADH + H+ (R07618, EC 1.8.1.4). Catalysed by dihydrolipoyl dehydrogenase: lpdA.

Further reactions
alpha-D-Glucose <=> beta-D-Glucose (R01602, EC 5.1.3.3). Catalysed by aldose 1-epimerase: galM (SAUSA300_2285).
beta-D-Glucose => beta-D-Glucose 6-phosphate. ATP + beta-D-Glucose <=> ADP + beta-D-Glucose 6-phosphate (R01600, EC 2.7.1.2). Catalysed by glucokinase: glk.
alpha-D-Glucose 6-phosphate <=> beta-D-Glucose 6-phosphate (R02739, EC 5.3.1.9). Catalysed by glucose-6-phosphate isomerase: pgi.
alpha-D-Glucose 6-phosphate <=> beta-D-Fructose 6-phosphate (R02740, EC 5.3.1.9). Catalysed by glucose-6-phosphate isomerase: pgi.
Acetate => Acetyl-CoA. ATP + Acetate + CoA <=> AMP + Diphosphate + Acetyl-CoA (R00235, EC 6.2.1.1). Catalysed by acetyl-CoA synthetase: SAUSA300_2542, acsA (SAUSA300_1679).
Acetaldehyde <=> Acetate. Acetaldehyde + NAD+ + H2O <=> Acetate + NADH + H+ (R00710, EC 1.2.1.3). Catalysed by aldehyde dehydrogenase (NAD+): SAUSA300_2076, SAUSA300_0170.
(S)-Lactate <=> Pyruvate. (S)-Lactate + NAD+ <=> Pyruvate + NADH + H+ (R00703, EC 1.1.1.27). Catalysed by L-lactate dehydrogenase: SAUSA300_0235, SAUSA300_2537.
Ethanol <=> Acetaldehyde. Ethanol + NAD+ <=> Acetaldehyde + NADH + H+ (R00754, EC 1.1.1.1). Catalysed by acetaldehyde dehydrogenase / alcohol dehydrogenase: adhE (SAUSA300_0151); alcohol dehydrogenase, propanol-preferring: adh (SAUSA300_0594).
D-Glucose 1-phosphate <=> alpha-D-Glucose 6-phosphate (R00959, EC 5.4.2.2). Catalysed by phosphoglucomutase: SAUSA300_2433.
D-Glucose => alpha-D-Glucose 6-phosphate. Protein N(pi)-phospho-L-histidine + D-Glucose <=> Protein histidine + alpha-D-Glucose 6-phosphate (R02738, EC 2.7.1.199). Catalysed by sugar PTS system EIIA component: crr (SAUSA300_1315); maltose/glucose PTS system EIICB component: SAUSA300_0236; glucose PTS system EIICBA or EIICB component: ptsG (SAUSA300_0191), ptsG (SAUSA300_2476).
Salicin => Salicin 6-phosphate. Protein N(pi)-phospho-L-histidine + Salicin <=> Protein histidine + Salicin 6-phosphate (R04394, EC 2.7.1.-). Catalysed by sugar PTS system EIIA component: crr.
Salicin 6-phosphate => beta-D-Glucose 6-phosphate. Salicin 6-phosphate + H2O <=> Salicyl alcohol + beta-D-Glucose 6-phosphate (R05134, EC 3.2.1.86). Catalysed by 6-phospho-beta-glucosidase: bglA (SAUSA300_0260).
Arbutin => Arbutin 6-phosphate. Protein N(pi)-phospho-L-histidine + Arbutin <=> Protein histidine + Arbutin 6-phosphate (R05132, EC 2.7.1.-). Catalysed by sugar PTS system EIIA component: crr.
Arbutin 6-phosphate => beta-D-Glucose 6-phosphate. Arbutin 6-phosphate + H2O <=> Hydroquinone + beta-D-Glucose 6-phosphate (R05133, EC 3.2.1.86). Catalysed by 6-phospho-beta-glucosidase: bglA.

Modules complete in this genome
Glycolysis, core module involving three-carbon compounds (M00002)
Gluconeogenesis, oxaloacetate => fructose-6P (M00003)
Glycolysis (Embden-Meyerhof pathway), glucose => pyruvate (M00001)
Pyruvate oxidation, pyruvate => acetyl-CoA (M00307)
